SRR9220388.asm1 (Gibbons-Lab/2021_microbiome_course_data): Fatty acid activation
Organism: an organism or community that the file does not name
7 reactions and 9 genes.
The model file names no subsystems; reactions are grouped by the subsystem or pathway that their identifiers have in BiGG, VMH, KEGG or MetaCyc, so a group may be only a fragment of its pathway.

1. Fatty acid  CoA ligase  hexadecanoate (FACOAL160), EC 6.2.1.3
   ATP + CoA + Hexadecanoate (n-C16:0) => AMP + Palmitoyl-CoA (n-C16:0CoA) + Diphosphate  (cytosol)
   Genes: k141_2238_2 or k141_2287_15 or k141_2810_97 or k141_2889_11 or k141_3216_50 or k141_3276_3 or k141_3343_1 or k141_786_109
   Rhea 30751, 30752; KEGG R01280; MetaNetX MNXR99153

2. Fatty acid  CoA ligase  hexadecenoate (FACOAL161)
   ATP + CoA + Hexadecenoate (n-C16:1) => AMP + Hexadecenoyl-CoA (n-C16:1CoA) + Diphosphate  (cytosol)
   Genes: k141_2238_2 or k141_2287_15 or k141_2810_97 or k141_3216_50 or k141_3276_3 or k141_3343_1 or k141_786_109
   MetaNetX MNXR99156

3. Fatty acid  CoA ligase  octadecanoate (FACOAL180), EC 6.2.1.3
   ATP + CoA + Octadecanoate (n-C18:0) => AMP + Diphosphate + Stearoyl-CoA (n-C18:0CoA)  (cytosol)
   Genes: k141_2238_2 or k141_2810_97 or k141_3216_50 or k141_3276_3 or k141_786_109
   Rhea 33615, 33616; MetaNetX MNXR99164

4. Fatty acid  CoA ligase  octadecenoate (FACOAL181)
   ATP + CoA + Octadecenoate (n-C18:1) => AMP + Octadecenoyl-CoA (n-C18:1CoA) + Diphosphate  (cytosol)
   Genes: k141_2238_2 or k141_2287_15 or k141_2810_97 or k141_2889_11 or k141_2953_47 or k141_3216_50 or k141_3276_3 or k141_3343_1 or k141_786_109
   MetaNetX MNXR99168

5. Fatty-acid--CoA ligase (FACOAL1812)
   ATP + CoA + Vaccenic acid => AMP + Diphosphate + Vaccenyl coenzyme A  (cytosol)
   Genes: k141_2810_97 or k141_3276_3
   MetaNetX MNXR99170

6. Linoleic acid:CoA ligase (AMP-forming) (FACOAL1821), EC 6.2.1.3
   ATP + CoA + Linoleic acid (all cis C18:2) n-6 => AMP + Linoleic coenzyme A + Diphosphate  (cytosol)
   Genes: k141_2238_2 or k141_2810_97 or k141_3216_50 or k141_3276_3 or k141_786_109
   Rhea 33651, 33652; MetaNetX MNXR99175

7. Fatty-acid--CoA ligase (octanoate) (FACOAL80), EC 6.2.1.3
   ATP + CoA + Octanoate (n-C8:0) => AMP + Octanoyl-CoA (n-C8:0CoA) + Diphosphate  (cytosol)
   Genes: k141_2238_2 or k141_2810_97 or k141_2889_11 or k141_3216_50 or k141_3276_3 or k141_3343_1 or k141_786_109
   Rhea 33631, 33632; MetaNetX MNXR99205

Genes: k141_2238_2, k141_2287_15, k141_2810_97, k141_2889_11, k141_3216_50, k141_3276_3, k141_3343_1, k141_786_109, k141_2953_47